AGORA2 Streptococcus agalactiae CCUG 30636: Transport, extracellular (part 2 of 3)
Organism: Streptococcus agalactiae CCUG 30636
474 reactions and 126 genes.

161. transport of D-Glucuronate Di-N-Desethylamiodarone Glucuronide Conjugate (DDEA_Glc)
   Di-N-Desethylamiodarone Glucuronide Conjugate (DDEA_Glc) [extracellular space] => Di-N-Desethylamiodarone Glucuronide Conjugate (DDEA_Glc) [cytosol]
   Genes: 1105257.3.1393_58.peg

162. beta-glucuronidase reaction product export Di-N-Desethylamiodarone (DDEA)
   Di-N-Desethylamiodarone (DDEA) [cytosol] => Di-N-Desethylamiodarone (DDEA) [extracellular space]

163. transport of D-Glucuronate Desmethylastemozole Glucuronide
   Desmethylastemozole Glucuronide [extracellular space] => Desmethylastemozole Glucuronide [cytosol]
   Genes: 1105257.3.1393_58.peg

164. beta-glucuronidase reaction product export Desmethylastemizole
   Desmethylastemizole [cytosol] => Desmethylastemizole [extracellular space]

165. Gemcitabine (2,2-difluorodeoxycytidine) Purine nucleoside ABC transporter
   ATP [cytosol] + Gemcitabine [extracellular space] + H2O [cytosol] => ADP [cytosol] + Gemcitabine [cytosol] + H+ [cytosol] + phosphate [cytosol]
   Genes: 1105257.3.1616_23.peg or 1105257.3.1622_22.peg or 1105257.3.1623_23.peg or 1105257.3.1624_24.peg or 1105257.3.1625_25.peg

166. 2,2-Difluorodeoxyuridine export
   2,2-Difluorodeoxyuridine [cytosol] => 2,2-Difluorodeoxyuridine [extracellular space]
   Genes: 1105257.3.1616_23.peg or 1105257.3.1622_22.peg or 1105257.3.1623_23.peg or 1105257.3.1624_24.peg or 1105257.3.1625_25.peg

167. transport of D-Glucuronate Digoxin 16-Glucuronide
   Digoxin 16-Glucuronide [extracellular space] => Digoxin 16-Glucuronide [cytosol]
   Genes: 1105257.3.1393_58.peg

168. beta-glucuronidase reaction product export Digoxin
   Digoxin [cytosol] => Digoxin [extracellular space]

169. transport of D-Glucuronate Deleobuvir Glucuronide
   Deleobuvir Glucuronide [extracellular space] => Deleobuvir Glucuronide [cytosol]
   Genes: 1105257.3.1393_58.peg

170. beta-glucuronidase reaction product export Deleobuvir
   Deleobuvir [cytosol] => Deleobuvir [extracellular space]

171. beta-glucuronidase reaction product export 5-O-Desmethyl Donepezil
   5-O-Desmethyl Donepezil [cytosol] => 5-O-Desmethyl Donepezil [extracellular space]

172. beta-glucuronidase reaction product export 6-O-Desmethyldonepezil
   6-O-Desmethyldonepezil [cytosol] => 6-O-Desmethyldonepezil [extracellular space]

173. transport of D-Glucuronate Donepezil Metabolite M11
   Donepezil Metabolite M11 [extracellular space] => Donepezil Metabolite M11 [cytosol]
   Genes: 1105257.3.1393_58.peg

174. transport of D-Glucuronate Donepezil Metabolite M12
   Donepezil Metabolite M12 [extracellular space] => Donepezil Metabolite M12 [cytosol]
   Genes: 1105257.3.1393_58.peg

175. transport of D-Glucuronate Donepezil Metabolite M13
   Donepezil Metabolite M13 [extracellular space] => Donepezil Metabolite M13 [cytosol]
   Genes: 1105257.3.1393_58.peg

176. transport of D-Glucuronate Donepezil Metabolite M14
   Donepezil Metabolite M14 [extracellular space] => Donepezil Metabolite M14 [cytosol]
   Genes: 1105257.3.1393_58.peg

177. beta-glucuronidase reaction product export Donepezil Metabolite M9
   Donepezil Metabolite M9 [cytosol] => Donepezil Metabolite M9 [extracellular space]

178. transport of D-Glucuronate Etravarine Dihydroxylated Glucuronide
   Etravarine Dihydroxylated Glucuronide [extracellular space] => Etravarine Dihydroxylated Glucuronide [cytosol]
   Genes: 1105257.3.1393_58.peg

179. beta-glucuronidase reaction product export Etravarine Dihydroxylated (M4  M5  M6)
   Etravarine Dihydroxylated (M4, M5, M6) [cytosol] => Etravarine Dihydroxylated (M4, M5, M6) [extracellular space]

180. transport of D-Glucuronate Dihydroxyvoriconazole Glucuronide
   Dihydroxyvoriconazole Glucuronide [extracellular space] => Dihydroxyvoriconazole Glucuronide [cytosol]
   Genes: 1105257.3.1393_58.peg

181. beta-glucuronidase reaction product export Dihydroxyvoriconazole
   Dihydroxyvoriconazole [cytosol] => Dihydroxyvoriconazole [extracellular space]

182. Deoxyribose transport via ABC system
   ATP [cytosol] + 2-deoxy-D-ribose [extracellular space] + H2O [cytosol] => ADP [cytosol] + 2-deoxy-D-ribose [cytosol] + H+ [cytosol] + phosphate [cytosol]
   Genes: SAG0057_RS111385 and SAG0057_RS111375 and SAG0057_RS111380 and SAG0057_RS111390

183. transport of D-Glucuronate Dextrorphan O-Glucuronide
   Dextrorphan O-Glucuronide [extracellular space] => Dextrorphan O-Glucuronide [cytosol]
   Genes: 1105257.3.1393_58.peg

184. beta-glucuronidase reaction product export Dextrorphan
   Dextrorphan [cytosol] => Dextrorphan [extracellular space]

185. D-Lactate Transport via Proton Symport
   H+ [extracellular space] + D-lactate [extracellular space] <=> H+ [cytosol] + D-lactate [cytosol]

186. transport of D-Glucuronate Efavirenz Glucuronide
   Efavirenz Glucuronide [extracellular space] => Efavirenz Glucuronide [cytosol]
   Genes: 1105257.3.1393_58.peg

187. beta-glucuronidase reaction product export Efavirenz
   Efavirenz [cytosol] => Efavirenz [extracellular space]

188. transport of D-Glucuronate Eltrombopag Glucuronide (M2)
   Eltrombopag Glucuronide (M2) [extracellular space] => Eltrombopag Glucuronide (M2) [cytosol]
   Genes: 1105257.3.1393_58.peg

189. transport of D-Glucuronate Eltrombopag M3 (Glucuronide Conjugate)
   Eltrombopag M3 (Glucuronide Conjugate) [extracellular space] => Eltrombopag M3 (Glucuronide Conjugate) [cytosol]
   Genes: 1105257.3.1393_58.peg

190. transport of D-Glucuronate Eltrombopag M4 (Glucuronide Conjugate)
   Eltrombopag M4 (Glucuronide Conjugate) [extracellular space] => Eltrombopag M4 (Glucuronide Conjugate) [cytosol]
   Genes: 1105257.3.1393_58.peg

191. beta-glucuronidase reaction product export Eltrombopag
   Eltrombopag [cytosol] => Eltrombopag [extracellular space]

192. beta-glucuronidase reaction product export estradiol
   Estradiol c [cytosol] => Estradiol c [extracellular space]

193. Transport of estradiol-17-glucuronide
   17beta-estradiol 3-glucosiduronic acid [extracellular space] => 17beta-estradiol 3-glucosiduronic acid [cytosol]
   Genes: 1105257.3.1393_58.peg

194. beta-glucuronidase reaction product export estriol
   Estriol c [cytosol] => Estriol c [extracellular space]

195. beta-glucuronidase reaction product export estrone
   Estrone cytosol [cytosol] => Estrone cytosol [extracellular space]

196. Transport of Estrone-3-glucuronide
   estrone 3-glucosiduronic acid [extracellular space] => estrone 3-glucosiduronic acid [cytosol]
   Genes: 1105257.3.1393_58.peg

197. ethanol reversible transport via proton symport
   Ethanol [extracellular space] + H+ [extracellular space] <=> Ethanol [cytosol] + H+ [cytosol]

198. transport of D-Glucuronate Ezetimibe Glucuronide
   Ezetimibe Glucuronide [extracellular space] => Ezetimibe Glucuronide [cytosol]
   Genes: 1105257.3.1393_58.peg

199. beta-glucuronidase reaction product export Ezetimibe
   Ezetimibe [cytosol] => Ezetimibe [extracellular space]

200. iron (II) transport via ABC system
   ATP [cytosol] + Fe2+ [extracellular space] + H2O [cytosol] => ADP [cytosol] + Fe2+ [cytosol] + H+ [cytosol] + phosphate [cytosol]

201. iron (III) transport via ABC system, EC 3.6.3.30
   ATP [cytosol] + Fe3+ [extracellular space] + H2O [cytosol] => ADP [cytosol] + Fe3+ [cytosol] + H+ [cytosol] + phosphate [cytosol]

202. Ferrichrome transport via ABC module
   ATP [cytosol] + Ferrichrome [extracellular space] + H2O [cytosol] => ADP [cytosol] + Ferrichrome [cytosol] + H+ [cytosol] + phosphate [cytosol]
   Genes: unknown genes and SAG0057_RS112290) or unknown genes and (SAG0057_RS118550 or SAG0057_RS112280))

203. iron (III) dicitrate transport via ABC system
   ATP [cytosol] + 2 Citrate [extracellular space] + Fe3+ [extracellular space] + H2O [cytosol] => ADP [cytosol] + 2 Citrate [cytosol] + Fe3+ [cytosol] + H+ [cytosol] + phosphate [cytosol]
   Genes: SAG0057_RS112275

204. Folate Transport by ABCa11
   ATP [cytosol] + Folate [cytosol] + H2O [cytosol] => ADP [cytosol] + Folate [extracellular space] + H+ [cytosol] + phosphate [cytosol]
   Genes: 1105257.3.120_27.peg

205. formate transport via diffusion
   Formate [extracellular space] <=> Formate [cytosol]

206. D-fructose transport via PEP:Pyr PTS
   D-Fructose [extracellular space] + Phosphoenolpyruvate [cytosol] => D-Fructose 1-phosphate [cytosol] + Pyruvate [cytosol]
   Genes: SAG0057_RS113265 and (SAG0057_RS116950 or SAG0057_RS118800) and SAG0057_RS118800 and SAG0057_RS118800 and unknown gene

207. transport of D-Glucuronate fluvstatin-glucuronide
   fluvstatin-glucuronide [extracellular space] => fluvstatin-glucuronide [cytosol]
   Genes: 1105257.3.1393_58.peg

208. transport of D-Glucuronate des-isopropyl-dihydro-fluvastatin-tetranor-glucuronide
   des-isopropyl-dihydro-fluvastatin-tetranor-glucuronide [extracellular space] => des-isopropyl-dihydro-fluvastatin-tetranor-glucuronide [cytosol]
   Genes: 1105257.3.1393_58.peg

209. beta-glucuronidase reaction product export des-isopropyl-dihydro-fluvastatin-tetranor
   des-isopropyl-dihydro-fluvastatin-tetranor [cytosol] => des-isopropyl-dihydro-fluvastatin-tetranor [extracellular space]

210. beta-glucuronidase reaction product export fluvastatin
   fluvastatin [cytosol] => fluvastatin [extracellular space]

211. Galactitol transport via PEP:Pyr PTS
   galactitol [extracellular space] + Phosphoenolpyruvate [cytosol] => Galactitol 1-phosphate [cytosol] + Pyruvate [cytosol]
   Genes: unknown genes and SAG0057_RS113265 and SAG0057_RS116620

212. D-galactose transport via ABC system, EC 3.6.3.17
   ATP [cytosol] + D-Galactose [extracellular space] + H2O [cytosol] => ADP [cytosol] + D-Galactose [cytosol] + H+ [cytosol] + phosphate [cytosol]

213. D-glucosamine transport via PEP:Pyr PTS
   D-Glucosamine [extracellular space] + Phosphoenolpyruvate [cytosol] => D-Glucosamine 6-phosphate [cytosol] + Pyruvate [cytosol]
   Genes: SAG0057_RS113265 and unknown gene

214. gbbtn[c] ABC transport
   ATP [cytosol] + gamma-butyrobetaine [extracellular space] + H2O [cytosol] => ADP [cytosol] + gamma-butyrobetaine [cytosol] + H+ [cytosol] + phosphate [cytosol]
   Genes: SAG0057_RS116660 and SAG0057_RS116655 and SAG0057_RS116660

215. Glycoaldehydye reversible transport
   glycolaldehyde [extracellular space] <=> glycolaldehyde [cytosol]

216. transport of D-Glucuronate glucuronide-conjugate of 3-methoxy-acetaminophen
   glucuronide-conjugate of 3-methoxy-acetaminophen [extracellular space] => glucuronide-conjugate of 3-methoxy-acetaminophen [cytosol]
   Genes: 1105257.3.1393_58.peg

217. glucuronate transport in via proton symport
   D-glucuronate [extracellular space] + H+ [extracellular space] <=> D-glucuronate [cytosol] + H+ [cytosol]

218. D-glucose transport via ABC system, EC 3.6.3.17
   ATP [cytosol] + D-glucose [extracellular space] + H2O [cytosol] => ADP [cytosol] + D-glucose [cytosol] + H+ [cytosol] + phosphate [cytosol]
   Genes: SAG0057_RS115670

219. D-glucose transport via PEP:Pyr PTS
   D-glucose [extracellular space] + Phosphoenolpyruvate [cytosol] => D-Glucose 6-phosphate [cytosol] + Pyruvate [cytosol]
   Genes: unknown genes and SAG0057_RS113265 and unknown genes or (SAG0057_RS115945 and SAG0057_RS115945)

220. L-glutamine transport via ABC system, EC 3.6.3.21
   ATP [cytosol] + L-glutamine [extracellular space] + H2O [cytosol] => ADP [cytosol] + L-glutamine [cytosol] + H+ [cytosol] + phosphate [cytosol]
   Genes: 1105257.3.495_24.peg

221. transport of D-Glucuronate Galantamine Glucuronide
   Galantamine Glucuronide [extracellular space] => Galantamine Glucuronide [cytosol]
   Genes: 1105257.3.1393_58.peg

222. beta-glucuronidase reaction product export Galantamine
   Galantamine [cytosol] => Galantamine [extracellular space]

223. L-glutamate transport via proton symport, reversible
   L-glutamate [extracellular space] + H+ [extracellular space] <=> L-glutamate [cytosol] + H+ [cytosol]

224. Glycyl-L-asparagine transport via ABC system
   ATP [cytosol] + Glycyl-L-asparagine [extracellular space] + H2O [cytosol] => ADP [cytosol] + Glycyl-L-asparagine [cytosol] + H+ [cytosol] + phosphate [cytosol]
   Genes: SAG0057_RS111555 or (SAG0057_RS111545 or SAG0057_RS118005) or (SAG0057_RS118010 or SAG0057_RS111550) or (SAG0057_RS112430 or SAG0057_RS111535)

225. Glycyl-L-aspartate transport via ABC system
   ATP [cytosol] + Glycyl-L-aspartate [extracellular space] + H2O [cytosol] => ADP [cytosol] + Glycyl-L-aspartate [cytosol] + H+ [cytosol] + phosphate [cytosol]
   Genes: SAG0057_RS111555 or (SAG0057_RS111545 or SAG0057_RS118005) or (SAG0057_RS111550 or SAG0057_RS118010) or (SAG0057_RS112430 or SAG0057_RS111535)

226. Glycine betaine transport via ABC system
   ATP [cytosol] + glycine betaine [extracellular space] + H2O [cytosol] => ADP [cytosol] + glycine betaine [cytosol] + H+ [cytosol] + phosphate [cytosol]
   Genes: (SAG0057_RS116660 and SAG0057_RS116655 and SAG0057_RS116660) or SAG0057_RS119825 or SAG0057_RS0110445 or SAG0057_RS116655

227. Glycine betaine transport via proton symport, reversible
   glycine betaine [extracellular space] + H+ [extracellular space] <=> glycine betaine [cytosol] + H+ [cytosol]
   Genes: SAG0057_RS115085

228. glycerol-3-phosphate transport in via proton symport
   Glycerol 3-phosphate [extracellular space] + H+ [extracellular space] <=> Glycerol 3-phosphate [cytosol] + H+ [cytosol]
   Genes: SAG0057_RS118345

229. Gly-Cys ABC transporter
   ATP [cytosol] + Gly-Cys [extracellular space] + H2O [cytosol] => ADP [cytosol] + Gly-Cys [cytosol] + H+ [cytosol] + phosphate [cytosol]
   Genes: SAG0057_RS111555 or (SAG0057_RS118005 or SAG0057_RS111545) or (SAG0057_RS118010 or SAG0057_RS111550) or (SAG0057_RS111535 or SAG0057_RS112430)

230. Glycerol Transport via Channel
   Glycerol [cytosol] <=> Glycerol [extracellular space]
   Genes: SAG0057_RS117410 or SAG0057_RS116220

231. Glycyl-L-glutamine transport via ABC system
   ATP [cytosol] + Glycyl-L-glutamine [extracellular space] + H2O [cytosol] => ADP [cytosol] + Glycyl-L-glutamine [cytosol] + H+ [cytosol] + phosphate [cytosol]
   Genes: SAG0057_RS111555 or (SAG0057_RS118005 or SAG0057_RS111545) or (SAG0057_RS111550 or SAG0057_RS118010) or (SAG0057_RS112430 or SAG0057_RS111535)

232. Glycyl-L-glutamate transport via ABC system
   ATP [cytosol] + Glycyl-L-glutamate [extracellular space] + H2O [cytosol] => ADP [cytosol] + Glycyl-L-glutamate [cytosol] + H+ [cytosol] + phosphate [cytosol]
   Genes: SAG0057_RS111555 or (SAG0057_RS111545 or SAG0057_RS118005) or (SAG0057_RS118010 or SAG0057_RS111550) or (SAG0057_RS112430 or SAG0057_RS111535)

233. Transport of Glycylleucine by the Apical Pept1 Amino Acid Transporters
   Glycylleucine [extracellular space] + H+ [extracellular space] => Glycylleucine [cytosol] + H+ [cytosol]
   Genes: SAG0057_RS111555 or (SAG0057_RS111545 or SAG0057_RS118005) or (SAG0057_RS111550 or SAG0057_RS118010) or (SAG0057_RS111535 or SAG0057_RS112430)

234. Glycyl-L-methionine transport via ABC system
   ATP [cytosol] + Glycyl-L-methionine [extracellular space] + H2O [cytosol] => ADP [cytosol] + Glycyl-L-methionine [cytosol] + H+ [cytosol] + phosphate [cytosol]
   Genes: SAG0057_RS111555 or (SAG0057_RS111545 or SAG0057_RS118005) or (SAG0057_RS118010 or SAG0057_RS111550) or (SAG0057_RS112430 or SAG0057_RS111535)

235. Glycyl-L-phenylalanine transport via ABC system
   ATP [cytosol] + Glycylphenylalanine [extracellular space] + H2O [cytosol] => ADP [cytosol] + Glycylphenylalanine [cytosol] + H+ [cytosol] + phosphate [cytosol]
   Genes: SAG0057_RS111555 or (SAG0057_RS118005 or SAG0057_RS111545) or (SAG0057_RS111550 or SAG0057_RS118010) or (SAG0057_RS112430 or SAG0057_RS111535)

236. Glycyl-L-proline transport via ABC system
   ATP [cytosol] + Glycylproline [extracellular space] + H2O [cytosol] => ADP [cytosol] + Glycylproline [cytosol] + H+ [cytosol] + phosphate [cytosol]
   Genes: SAG0057_RS111555 or (SAG0057_RS111545 or SAG0057_RS118005) or (SAG0057_RS118010 or SAG0057_RS111550) or (SAG0057_RS111535 or SAG0057_RS112430)

237. Glycyl-L-tyrosine transport via ABC system
   ATP [cytosol] + Glycyl-L-tyrosine [extracellular space] + H2O [cytosol] => ADP [cytosol] + Glycyl-L-tyrosine [cytosol] + H+ [cytosol] + phosphate [cytosol]
   Genes: SAG0057_RS111555 or (SAG0057_RS118005 or SAG0057_RS111545) or (SAG0057_RS111550 or SAG0057_RS118010) or (SAG0057_RS111535 or SAG0057_RS112430)

238. transport of D-Glucuronate Gemfibrozil 1-O-Beta-Glucuronide
   Gemfibrozil 1-O-Beta-Glucuronide [extracellular space] => Gemfibrozil 1-O-Beta-Glucuronide [cytosol]
   Genes: 1105257.3.1393_58.peg

239. transport of D-Glucuronate M3 Glucuronide
   M3 Glucuronide [extracellular space] => M3 Glucuronide [cytosol]
   Genes: 1105257.3.1393_58.peg

240. beta-glucuronidase reaction product export Gemfibrozil M3 (Benzoic Acid Metabolite)
   Gemfibrozil M3 (Benzoic Acid Metabolite) [cytosol] => Gemfibrozil M3 (Benzoic Acid Metabolite) [extracellular space]

241. transport of D-Glucuronate M2 Glucuronide
   M2 Glucuronide [extracellular space] => M2 Glucuronide [cytosol]
   Genes: 1105257.3.1393_58.peg

242. beta-glucuronidase reaction product export Gemfibrozil M2 (Benzyl Alcohol Metabolite)
   Gemfibrozil M2 (Benzyl Alcohol Metabolite) [cytosol] => Gemfibrozil M2 (Benzyl Alcohol Metabolite) [extracellular space]

243. transport of D-Glucuronate M1 Glucuronide
   M1 Glucuronide [extracellular space] => M1 Glucuronide [cytosol]
   Genes: 1105257.3.1393_58.peg

244. beta-glucuronidase reaction product export Gemfibrozil M1 (4-Ring Hydroxylated Metabolite)
   Gemfibrozil M1 (4-Ring Hydroxylated Metabolite) [cytosol] => Gemfibrozil M1 (4-Ring Hydroxylated Metabolite) [extracellular space]

245. beta-glucuronidase reaction product export Gemfibrozil
   Gemfibrozil [cytosol] => Gemfibrozil [extracellular space]

246. transport of D-Glucuronate glucuronide-thiomethyl-acetaminophen conjugate
   glucuronide-thiomethyl-acetaminophen conjugate [extracellular space] => glucuronide-thiomethyl-acetaminophen conjugate [cytosol]
   Genes: 1105257.3.1393_58.peg

247. H2O Transport via Diffusion
   H2O [extracellular space] <=> H2O [cytosol]

248. Heme transport via ABC system, EC 3.6.3.41
   ATP [cytosol] + H2O [cytosol] + Protoheme [extracellular space] => ADP [cytosol] + H+ [cytosol] + Protoheme [cytosol] + phosphate [cytosol]

249. Transport of L-Histidine by Y+ Transporter
   L-histidine [cytosol] <=> L-histidine [extracellular space]
   Genes: 1105257.3.508_16.peg

250. Hydroxymethylpyrimidine transport via ABC
   4-Amino-5-hydroxymethyl-2-methylpyrimidine [extracellular space] + ATP [cytosol] + H2O [cytosol] => 4-Amino-5-hydroxymethyl-2-methylpyrimidine [cytosol] + ADP [cytosol] + H+ [cytosol] + phosphate [cytosol]
   Genes: 1105257.3.1927.peg

251. transport of D-Glucuronate Hesperetin 3 7-Diglucuronide
   Hesperetin 3,7-Diglucuronide [extracellular space] => Hesperetin 3,7-Diglucuronide [cytosol]
   Genes: 1105257.3.1393_58.peg

252. transport of D-Glucuronate Hesperetin 3-O-Glucuronide 7-Sulfate
   Hesperetin 3-O-Glucuronide 7-Sulfate [extracellular space] => Hesperetin 3-O-Glucuronide 7-Sulfate [cytosol]
   Genes: 1105257.3.1393_58.peg

253. beta-glucuronidase reaction product export Hesperetin 3-O-Sulfate
   Hesperetin 3-O-Sulfate [cytosol] => Hesperetin 3-O-Sulfate [extracellular space]

254. transport of D-Glucuronate Hesperetin 7-O-Glucuronide 3-Sulfate
   Hesperetin 7-O-Glucuronide 3-Sulfate [extracellular space] => Hesperetin 7-O-Glucuronide 3-Sulfate [cytosol]
   Genes: 1105257.3.1393_58.peg

255. beta-glucuronidase reaction product export Hesperetin 7-O-Sulfate
   Hesperetin 7-O-Sulfate [cytosol] => Hesperetin 7-O-Sulfate [extracellular space]

256. beta-glucuronidase reaction product export Hesperetin
   Hesperetin [cytosol] => Hesperetin [extracellular space]

257. transport of D-Glucuronate ibuprofen acyl glucuronide
   ibuprofen acyl glucuronide [extracellular space] => ibuprofen acyl glucuronide [cytosol]
   Genes: 1105257.3.1393_58.peg

258. beta-glucuronidase reaction product export ibuprofen-S
   ibuprofen-S [cytosol] => ibuprofen-S [extracellular space]

259. L-isoleucine transport via ABC system
   ATP [cytosol] + H2O [cytosol] + L-isoleucine [extracellular space] => ADP [cytosol] + H+ [cytosol] + L-isoleucine [cytosol] + phosphate [cytosol]
   Genes: 1105257.3.589.peg or 1105257.3.590_25.peg or 1105257.3.591_26.peg or 1105257.3.592_23.peg or 1105257.3.593_22.peg

260. Transport of L-Isoleucine  via Diffusion
   L-isoleucine [extracellular space] <=> L-isoleucine [cytosol]
   Genes: 1105257.3.1656_29.peg

261. L isoleucine transport in via proton symport
   H+ [extracellular space] + L-isoleucine [extracellular space] => H+ [cytosol] + L-isoleucine [cytosol]
   Genes: SAG0057_RS117480 or SAG0057_RS117845

262. Transport of L-Isoleucine  via Sodium Symport
   L-isoleucine [extracellular space] + Sodium [extracellular space] => L-isoleucine [cytosol] + Sodium [cytosol]
   Genes: 1105257.3.571_27.peg or 1105257.3.644_27.peg

263. transport of D-Glucuronate Indomethacin Glucuronide
   Indomethacin Glucuronide [extracellular space] => Indomethacin Glucuronide [cytosol]
   Genes: 1105257.3.1393_58.peg

264. beta-glucuronidase reaction product export Indomethacin
   Indomethacin [cytosol] => Indomethacin [extracellular space]

265. transport of D-Glucuronate Indanyl Glucuronide M1
   Indanyl Glucuronide M1 [extracellular space] => Indanyl Glucuronide M1 [cytosol]
   Genes: 1105257.3.1393_58.peg

266. beta-glucuronidase reaction product export Indinavir
   Indinavir [cytosol] => Indinavir [extracellular space]

267. transport of D-Glucuronate Isosorbide 5-Mononitrate 2-Beta-D-Glucuronide
   Isosorbide 5-Mononitrate 2-Beta-D-Glucuronide [extracellular space] => Isosorbide 5-Mononitrate 2-Beta-D-Glucuronide [cytosol]
   Genes: 1105257.3.1393_58.peg

268. beta-glucuronidase reaction product export Isosorbide 5-Mononitrate
   Isosorbide 5-Mononitrate [cytosol] => Isosorbide 5-Mononitrate [extracellular space]

269. transport of D-Glucuronate Ketoprofen Glucuronide
   Ketoprofen Glucuronide [extracellular space] => Ketoprofen Glucuronide [cytosol]
   Genes: 1105257.3.1393_58.peg

270. beta-glucuronidase reaction product export Ketoprofen (2-(3-Benzoylphenyl)Propionic Acid)
   Ketoprofen (2-(3-Benzoylphenyl)Propionic Acid) [cytosol] => Ketoprofen (2-(3-Benzoylphenyl)Propionic Acid) [extracellular space]

271. L-leucine transport via ABC system
   ATP [cytosol] + H2O [cytosol] + L-leucine [extracellular space] => ADP [cytosol] + H+ [cytosol] + L-leucine [cytosol] + phosphate [cytosol]
   Genes: 1105257.3.589.peg or 1105257.3.590_25.peg or 1105257.3.591_26.peg or 1105257.3.592_23.peg or 1105257.3.593_22.peg

272. L-leucine reversible transport via proton symport
   H+ [extracellular space] + L-leucine [extracellular space] <=> H+ [cytosol] + L-leucine [cytosol]
   Genes: SAG0057_RS117845 or SAG0057_RS117480

273. Transport of L-Leucine via Sodium Symport
   L-leucine [extracellular space] + Sodium [extracellular space] => L-leucine [cytosol] + Sodium [cytosol]
   Genes: 1105257.3.571_27.peg or 1105257.3.644_27.peg

274. beta-glucuronidase reaction product export Losartan-E3174/ losartan-M6
   Losartan-E3174/ losartan-M6 [cytosol] => Losartan-E3174/ losartan-M6 [extracellular space]

275. transport of D-Glucuronate Losartan-N1-glucuronide
   Losartan-N1-glucuronide [extracellular space] => Losartan-N1-glucuronide [cytosol]
   Genes: 1105257.3.1393_58.peg

276. transport of D-Glucuronate Losartan-M4 (glucuronide derivative)
   Losartan-M4 (glucuronide derivative) [extracellular space] => Losartan-M4 (glucuronide derivative) [cytosol]
   Genes: 1105257.3.1393_58.peg

277. transport of D-Glucuronate Losartan-N2-glucuronide / Losartan-M7
   Losartan-N2-glucuronide / Losartan-M7 [extracellular space] => Losartan-N2-glucuronide / Losartan-M7 [cytosol]
   Genes: 1105257.3.1393_58.peg

278. beta-glucuronidase reaction product export Losartan
   Losartan [cytosol] => Losartan [extracellular space]

279. L-lysine reversible transport via proton symport
   H+ [extracellular space] + L-lysine [extracellular space] <=> H+ [cytosol] + L-lysine [cytosol]
   Genes: 1105257.3.1895_25.peg

280. L-Lactate Reversible Transport via Proton Symport
   H+ [extracellular space] + L-lactate [extracellular space] <=> H+ [cytosol] + L-lactate [cytosol]

281. maltohexaose transport via ABC system
   ATP [cytosol] + H2O [cytosol] + Maltohexaose [extracellular space] => ADP [cytosol] + H+ [cytosol] + Maltohexaose [cytosol] + phosphate [cytosol]
   Genes: SAG0057_RS118320 or SAG0057_RS118315 or SAG0057_RS118325

282. Maltotriose transport via ABC system, EC 3.6.3
   ATP [cytosol] + H2O [cytosol] + maltotriose [extracellular space] => ADP [cytosol] + H+ [cytosol] + maltotriose [cytosol] + phosphate [cytosol]
   Genes: SAG0057_RS118315 and SAG0057_RS118325 and SAG0057_RS118320 and unknown gene

283. maltose transport via ABC system, EC 3.6.3.19
   ATP [cytosol] + H2O [cytosol] + Maltose [extracellular space] => ADP [cytosol] + H+ [cytosol] + Maltose [cytosol] + phosphate [cytosol]
   Genes: SAG0057_RS115670 or (SAG0057_RS118315 and SAG0057_RS118325 and SAG0057_RS118320)

284. maltose transport via PEP:Pyr PTS
   Maltose [extracellular space] + Phosphoenolpyruvate [cytosol] => Maltose 6-phosphate [cytosol] + Pyruvate [cytosol]
   Genes: unknown gene and SAG0057_RS115945 and SAG0057_RS115945 and SAG0057_RS113265

285. D-mannose transport via PEP:Pyr PTS
   D-Mannose [extracellular space] + Phosphoenolpyruvate [cytosol] => D-Mannose 6-phosphate [cytosol] + Pyruvate [cytosol]
   Genes: (SAG0057_RS115785 or SAG0057_RS120370) or (SAG0057_RS120380 and unknown gene and SAG0057_RS120375 and SAG0057_RS120380 and SAG0057_RS113265)

286. transport of D-Glucuronate Midazolam-glucuronide
   Midazolam-Glucuronide [extracellular space] => Midazolam-Glucuronide [cytosol]
   Genes: 1105257.3.1393_58.peg

287. transport of D-Glucuronate Midazolam Glucuronide
   Midazolam Glucuronide [extracellular space] => Midazolam Glucuronide [cytosol]
   Genes: 1105257.3.1393_58.peg

288. beta-glucuronidase reaction product export Midazolam
   Midazolam [cytosol] => Midazolam [extracellular space]

289. L-methionyl-L-alanine transport via ABC system
   ATP [cytosol] + H2O [cytosol] + L-methionyl-L-alanine [extracellular space] => ADP [cytosol] + H+ [cytosol] + L-methionyl-L-alanine [cytosol] + phosphate [cytosol]
   Genes: SAG0057_RS111555 or (SAG0057_RS111545 or SAG0057_RS118005) or (SAG0057_RS118010 or SAG0057_RS111550) or (SAG0057_RS111535 or SAG0057_RS112430)

290. D-methionine transport via ABC system
   ATP [cytosol] + H2O [cytosol] + D-Methionine [extracellular space] => ADP [cytosol] + H+ [cytosol] + D-Methionine [cytosol] + phosphate [cytosol]
   Genes: (SAG0057_RS113495 or SAG0057_RS117470) and (SAG0057_RS113490 or SAG0057_RS117455 or SAG0057_RS112465) and unknown gene

291. L-methionine S-oxide transport via ABC system
   ATP [cytosol] + H2O [cytosol] + L-Methionine Sulfoxide [extracellular space] => ADP [cytosol] + H+ [cytosol] + L-Methionine Sulfoxide [cytosol] + phosphate [cytosol]
   Genes: unknown gene and (SAG0057_RS117455 or SAG0057_RS112465 or SAG0057_RS113490) and (SAG0057_RS117470 or SAG0057_RS113495)

292. L-methionine R-oxide transport via ABC system
   ATP [cytosol] + H2O [cytosol] + L-methionine-R-sulfoxide [extracellular space] => ADP [cytosol] + H+ [cytosol] + L-methionine-R-sulfoxide [cytosol] + phosphate [cytosol]
   Genes: (SAG0057_RS117470 or SAG0057_RS113495) and (SAG0057_RS112465 or SAG0057_RS117455 or SAG0057_RS113490) and unknown gene

293. L-methionine transport via ABC system
   ATP [cytosol] + H2O [cytosol] + L-methionine [extracellular space] => ADP [cytosol] + H+ [cytosol] + L-methionine [cytosol] + phosphate [cytosol]
   Genes: 1105257.3.640_28.peg or 1105257.3.641_27.peg or 1105257.3.642_26.peg or 1105257.3.647_23.peg or 1105257.3.897_23.peg or 1105257.3.915_23.peg

294. transport of D-Glucuronate Misonidazole Glucuronide
   Misonidazole Glucuronide [extracellular space] => Misonidazole Glucuronide [cytosol]
   Genes: 1105257.3.1393_58.peg

295. beta-glucuronidase reaction product export Misonidazole
   Misonidazole [cytosol] => Misonidazole [extracellular space]

296. Menaquinone secretion (menaquinone 7)
   Menaquinone 7 [extracellular space] => Menaquinone 7 [cytosol]

297. mannitol transport via PEP:Pyr PTS
   D-Mannitol [extracellular space] + Phosphoenolpyruvate [cytosol] => D-Mannitol 1-phosphate [cytosol] + Pyruvate [cytosol]
   Genes: SAG0057_RS113265 and unknown genes

298. manganese transport via ABC system, EC 3.6.3.35
   ATP [cytosol] + H2O [cytosol] + Mn2+ [extracellular space] => ADP [cytosol] + H+ [cytosol] + Mn2+ [cytosol] + phosphate [cytosol]
   Genes: SAG0057_RS117945 and unknown gene and SAG0057_RS117940 and SAG0057_RS117950

299. manganese transport in via proton symport
   H+ [extracellular space] + Mn2+ [extracellular space] => H+ [cytosol] + Mn2+ [cytosol]
   Genes: SAG0057_RS113640

300. transport of D-Glucuronate Morphine 3-Glucuronide
   Morphine 3-Glucuronide [extracellular space] => Morphine 3-Glucuronide [cytosol]
   Genes: 1105257.3.1393_58.peg

301. transport of D-Glucuronate Morphine 6-Glucuronide
   Morphine 6-Glucuronide [extracellular space] => Morphine 6-Glucuronide [cytosol]
   Genes: 1105257.3.1393_58.peg

302. beta-glucuronidase reaction product export Morphine
   Morphine [cytosol] => Morphine [extracellular space]

303. transport of D-Glucuronate Metronidazole Beta-D-Glucuronide
   Metronidazole Beta-D-Glucuronide [extracellular space] => Metronidazole Beta-D-Glucuronide [cytosol]
   Genes: 1105257.3.1393_58.peg

304. beta-glucuronidase reaction product export Metronidazole
   Metronidazole [cytosol] => Metronidazole [extracellular space]

305. Nicotinic acid transport in via ABC transporter
   ATP [cytosol] + H2O [cytosol] + Nicotinate [extracellular space] => ADP [cytosol] + H+ [cytosol] + Nicotinate [cytosol] + phosphate [cytosol]
   Genes: 1105257.3.612.peg

306. Sodium Proton Antiporter (H:Na Is 1:1)
   H+ [extracellular space] + Sodium [cytosol] <=> H+ [cytosol] + Sodium [extracellular space]
   Genes: (SAG0057_RS115495 or SAG0057_RS112725) or ((SAG0057_RS115495 or SAG0057_RS112725) and unknown gene)

307. Transport of Ammonium ion, EC 3.2.1.18
   Ammonium [extracellular space] <=> Ammonium [cytosol]

308. transport of D-Glucuronate Nisoldipine (M5) Glucuronide
   Nisoldipine (M5) Glucuronide [extracellular space] => Nisoldipine (M5) Glucuronide [cytosol]
   Genes: 1105257.3.1393_58.peg

309. beta-glucuronidase reaction product export Nisoldipine (M5)
   Nisoldipine (M5) [cytosol] => Nisoldipine (M5) [extracellular space]